One subsystem of 817.86 (emmamglass/PATHGENN), a genome-scale metabolic model of Bacteroides fragilis: 6 reactions and 11 genes.
The model file names no subsystems; reactions are grouped by the subsystem or pathway that their identifiers have in BiGG, VMH, KEGG or MetaCyc, so a group may be only a fragment of its pathway.
The model names genes by KEGG entries, such as bfr:BF3432. These are probably homologs, not this organism's own genes.

reaction | equation | compartment | EC | gene rule | PMID
Undecaprenyl-diphosphate phosphohydrolase | Bactoprenyl diphosphate + H2O -> Phosphate + 2 H+ + Undecaprenylphosphate | cytosol | 3.6.1.27 | bfr:BF3432 or bfs:BF9343_0067 or saly:E8E00_01490 or gfe:Gferi_02675 | -
Udpmurac(Oyl-L-Ala-D-Gamma-Glu-L-Lys-D-Ala-D-Ala):Undecaprenyl-Phosphate Phospho-N-Acetylmuramoyl-Pentapeptide-Transferase | Undecaprenylphosphate + UDPMurAc(oyl-L-Ala-D-gamma-Glu-L-Lys-D-Ala-D-Ala) <-> MurAc(oyl-L-Ala-D-gamma-Glu-L-Lys-D-Ala-D-Ala)-diphospho- undecaprenol + UMP | cytosol | 2.7.8.13 | bfr:BF0309 | -
Udp-N-Acetylmuramoyl-L-Alanyl-Gamma-D-Glutamyl-Meso-2,6-Diaminopimeloyl-D-Alanyl-D-Alanine:Undecaprenyl-Phosphate Phospho-N-Acetylmuramoyl-Pentapeptide-Transferase | UDP-N-acetylmuramoyl-L-alanyl-D-glutamyl-6-carboxy-L-lysyl-D-alanyl- D-alanine + Undecaprenylphosphate <-> Undecaprenyl-diphospho-N-acetylmuramoyl-L-alanyl-D-glutamyl-meso-2-6-diaminopimeloyl-D-alanyl-D-alanine + UMP | cytosol | 2.7.8.13 | bfr:BF0309 | -
Udp-N-Acetyl-D-Glucosamine:Undecaprenyl-Diphospho-N-Acetylmuramoyl-L-Alanyl-Gamma-D-Glutamyl-Meso-2,6-Diaminopimeloyl-D-Alanyl-D-Alanine 4-Beta-N-Acetylglucosaminlytransferase | Undecaprenyl-diphospho-N-acetylmuramoyl-L-alanyl-D-glutamyl-meso-2-6-diaminopimeloyl-D-alanyl-D-alanine + UDP-N-acetylglucosamine <-> Undecaprenyl-diphospho-N-acetylmuramoyl--N-acetylglucosamine-L-ala-D-glu-meso-2-6-diaminopimeloyl-D-ala-D-ala + UDP | cytosol | 2.4.1.227 | bfr:BF0306 or lxy:O159_16300 | -
Udp-N-Acetyl-D-Glucosamine:N-Acetyl-Alpha-D-Muramyl(Oyl-L-Ala-Gamma-D-Glu-L-Lys-D-Ala-D-Ala)-Diphosphoundecaprenol 4-Beta-N-Acetylglucosaminlytransferase | UDP-N-acetylglucosamine + MurAc(oyl-L-Ala-D-gamma-Glu-L-Lys-D-Ala-D-Ala)-diphospho- undecaprenol <-> Undecaprenyl-diphospho-N-acetylmuramoyl-(N-acetylglucosamine)-L-alanyl-gamma-D-glutamyl-L-lysyl-D-alanyl-D-alanine + UDP | cytosol | 2.4.1.227 | bfr:BF0306 or lxy:O159_16300 | -
Udp-N-Acetylmuramoyl-L-Alanyl-D-Glutamyl-L-Lysine:Alanyl-D-Alanine Ligase (Adp-Forming) | UDP-N-acetylmuramoyl-L-alanyl-D-glutamyl-L-lysine + ATP + Ala-Ala <-> UDP-N-acetylmuramoyl-L-alanyl-D-glutamyl-L-lysyl-D-alanyl-D-alanine + ADP + Phosphate + H+ | cytosol | 6.3.2.10 | bfr:BF0451 or mmc:Mmcs_4665 or net:Neut_0908 or hmo:HM1_1592 | -

Subsystem: Peptidoglycan biosynthesis